Propanoate metabolism in Escherichia coli O08
Subsystem of AGORA2 Escherichia coli O08, a genome-scale metabolic model of Escherichia coli O08, version 2.01. It holds 17 reactions and 33 genes.

- 2-Hydroxybutyrate + NAD+ ⇌ 2-Oxobutanoate + H+ + NADH in the cytosol. 2-Hydroxybutyrate:NAD+ Oxidoreductase (EC 1.1.1.27), encoded by C202_RS06625. Rhea 36374; KEGG R01000; MetaNetX MNXR94796.
- 2-Oxobutanoate + CoA → Formate + Propanoyl-CoA in the cytosol. 2-Oxobutanoate formate lyase (EC 2.3.1.54), encoded by (C202_RS04890 or C202_RS08985 or C202_RS20210) or C202_RS08985. MetaNetX MNXR3938.
- H2O + Oxaloacetate + Propanoyl-CoA → 2-methylcitrate(3-) + CoA + H+ in the cytosol. 2-Methylcitrate Synthase (EC 2.3.3.5), encoded by (C202_RS00110 or WP_001285914.1) or C202_RS04590. Rhea 23783; KEGG R00931; MetaNetX MNXR101417.
- 2-methylcitrate(3-) → (Z)-but-2-ene-1,2,3-tricarboxylate + H2O in the cytosol. 2-methylcitrate dehydratase (EC 4.2.1.79), encoded by C202_RS00115 or WP_001275873.1. MetaNetX MNXR33677.
- (Z)-but-2-ene-1,2,3-tricarboxylate + H2O → (2S,3R)-3-hydroxybutane-1,2,3-tricarboxylate in the cytosol. 2-methylisocitrate dehydratase (EC 4.2.1.99), no gene assigned.
- (2S,3R)-3-hydroxybutane-1,2,3-tricarboxylate ⇌ Pyruvate + Succinate in the cytosol. methylisocitrate lyase (EC 4.1.3.30), encoded by WP_000052205.1 or C202_RS00105. MetaNetX MNXR3442.
- Malonyl-CoA + Pyruvate ⇌ Acetyl-CoA + Oxaloacetate in the cytosol. Malonyl CoA pyruvate carboxytransferase, encoded by C202_RS03110. MetaNetX MNXR14578.
- (S)-methylmalonyl-CoA(5-) + Pyruvate ⇌ Oxaloacetate + Propanoyl-CoA in the cytosol. S 2 Methyl 3 oxopropanoyl CoA pyruvate carboxyltransferase, encoded by C202_RS03110. MetaNetX MNXR84576.
- choloyl-CoA(4-) + Propanoyl-CoA ⇌ 3alpha,7alpha,12alpha-trihydroxy-24-oxo-5beta-cholestan-26-oyl-CoA(4-) + CoA in the cytosol. Propanoyl-CoA:acetyl-CoA C-acyltransferase, encoded by C202_RS22410 or WP_001342766.1.
- phosphate + Propanoyl-CoA → CoA + Propanoyl phosphate in the cytosol. Phosphate acetyltransferase (EC 2.3.1.8), encoded by C202_RS13040 or WP_000086722.1 or WP_000582974.1. MetaNetX MNXR4501.
- ADP + Propanoyl phosphate ⇌ ATP + Propionate in the cytosol. Propionate kinase (EC 2.7.2.1), encoded by (WP_000095707.1 or C202_RS13045 or C202_RS08980) or (WP_001297162.1 or C202_RS08980) or (C202_RS08980 or WP_001297162.1). MetaNetX MNXR4375.
- ATP + CoA + Propionate → ADP + phosphate + Propanoyl-CoA in the cytosol. Acetate Coenzyme A Ligase (ADP-Forming) (EC 6.2.1.13), encoded by (WP_000078239.1 or C202_RS03990) and (C202_RS00120 or WP_000010292.1). MetaNetX MNXR95221.
- ATP + CoA + Propionate → AMP + Propanoyl-CoA + Diphosphate in the cytosol. Acetyl Coenzyme A Synthase (Propionate) (EC 6.2.1.17), encoded by C202_RS00120 or WP_000010292.1. MetaNetX MNXR95222.
- 3-hydroxypropionate + NAD+ ⇌ H+ + 3-oxopropanoate + NADH in the cytosol. 3-Hydroxypropionate Dehydrogenase (EC 1.1.1.59), encoded by C202_RS16670. MetaNetX MNXR161.
- CoA + 3-oxopropanoate + NADP+ ⇌ H+ + Malonyl-CoA + NADPH in the cytosol. 3-Oxopropanoate:NADP+ oxidoreductase (decarboxylating, CoA-acetylating), encoded by WP_000799956.1 or WP_001289165.1 or C202_RS07540. MetaNetX MNXR8994.
- Acetoacetate + ATP + CoA → Acetoacetyl-CoA + AMP + Diphosphate in the cytosol. Acetoacetyl Coenzyme A:Acetate Coa-Transferase (EC 6.2.1.16), encoded by (WP_001295492.1 or C202_RS15495) and unknown gene. Rhea 16120; KEGG R01357; MetaNetX MNXR95136.
- Succinyl-CoA ⇌ (R)-methylmalonyl-CoA(5-) in the cytosol. Methylmalonyl-CoA mutase (EC 5.4.99.2), encoded by C202_RS10060 or WP_000073229.1. MetaNetX MNXR3604.

Genes: C202_RS06625, C202_RS16670, WP_001295492.1, C202_RS15495, WP_000078239.1, C202_RS03990, C202_RS00120, WP_000010292.1, C202_RS03110, C202_RS00115, WP_001275873.1, WP_000052205.1, C202_RS00105, C202_RS00110, WP_001285914.1, C202_RS04590, C202_RS10060, WP_000073229.1, WP_000799956.1, WP_001289165.1, C202_RS07540, C202_RS04890, C202_RS08985, C202_RS20210, WP_000095707.1, C202_RS13045, C202_RS08980, WP_001297162.1, C202_RS22410, WP_001342766.1, C202_RS13040, WP_000086722.1, WP_000582974.1